Sulfur cycle - Streptomyces koelreuteriae
KEGG pathway skg01320
Organism: Streptomyces koelreuteriae (Prokaryotes > Bacteria > Actinomycetota > Streptomyces)
Derived from the reference map by orthology, which does not show that the pathway is active here.
Class: Pathway map

## Assimilatory sulfate reduction, sulfate => H2S (module M00176, complete in this genome)
1. Sulfate => Adenylyl sulfate. ATP + Sulfate <=> Diphosphate + Adenylyl sulfate (R00529, EC 2.7.7.4). Catalysed by sulfate adenylyltransferase subunit 1: KJK29_06840; sulfate adenylyltransferase subunit 2: cysD (KJK29_06835).
2. Adenylyl sulfate => 3'-Phosphoadenylyl sulfate. ATP + Adenylyl sulfate <=> ADP + 3'-Phosphoadenylyl sulfate (R00509, EC 2.7.1.25). Catalysed by adenylylsulfate kinase: cysC (KJK29_06830).
3. 3'-Phosphoadenylyl sulfate => Sulfite. Thioredoxin + 3'-Phosphoadenylyl sulfate <=> Thioredoxin disulfide + Sulfite + Adenosine 3',5'-bisphosphate (R02021, EC 1.8.4.8). Catalysed by phosphoadenosine phosphosulfate reductase: KJK29_06825.
4. Sulfite => Hydrogen sulfide. Hydrogen sulfide + 3 NADP+ + 3 H2O <=> Sulfite + 3 NADPH + 3 H+ (R00858, EC 1.8.1.2). Catalysed by sulfite reductase (NADPH) flavoprotein alpha-component: KJK29_07630, KJK29_07980. Alternatively: Hydrogen sulfide + 6 Oxidized ferredoxin + 3 H2O <=> Sulfite + 6 Reduced ferredoxin + 6 H+ (R00859, EC 1.8.7.1). Catalysed by sulfite reductase (ferredoxin): KJK29_06815.

## Further reactions
* Hydrogen sulfide => L-Cysteine. O-Acetyl-L-serine + Hydrogen sulfide <=> L-Cysteine + Acetate (R00897, EC 2.5.1.47). Catalysed by cysteine synthase: KJK29_35850.

## Other genes on the map
* KJK29_13670: DoxX family protein [K16937; EC 1.8.5.2]
* KJK29_21465: DoxX family membrane protein [K16937; EC 1.8.5.2]

## Modules complete in this genome
* Assimilatory sulfate reduction, sulfate => H2S (M00176)
